A KEGG organism pathway
Organism: Buchnera aphidicola Tuc7 (Acyrthosiphon pisum) (Prokaryotes > Bacteria > Enterobacteria > Buchnera)
The steps and any description are KEGG's general ones. This genome's genes are matched to them by orthology.

Genes
secY (BUAPTUC7_498): preprotein translocase SecY [K03076]
secE (BUAPTUC7_040): preprotein translocase SecE subunit [K03073]
secG (BUAPTUC7_374): protein-export membrane protein SecG [K03075]
yajC (BUAPTUC7_133): subunit of SecD-SecF-Yajc-YidC secretion complex [K03210]
yidC (BUAPTUC7_015): 60 kDa inner-membrane protein [K03217]
secA (BUAPTUC7_200): translocase [K03070; EC 7.4.2.8]
secB (BUAPTUC7_053): protein-export protein SecB [K03071]
ffh (BUAPTUC7_387): signal recognition particle protein [K03106; EC 3.6.5.4]
ftsY (BUAPTUC7_024): cell division protein FtsY [K03110]
lepB (BUAPTUC7_256): signal peptidase I [K03100; EC 3.4.21.89]
lspA (BUAPTUC7_147): lipoprotein signal peptidase [K03101; EC 3.4.23.36]

This pathway is Protein export - Buchnera aphidicola Tuc7 (Acyrthosiphon pisum).
KEGG pathway bau03060
Class: Genetic Information Processing > Folding, sorting and degradation
